KBase model GCF_001547975.1: Fatty acid biosynthesis
Organism: Mycoplasmopsis arginini
4 reactions.
The model file names no subsystems; reactions are grouped by the subsystem or pathway that their identifiers have in BiGG, VMH, KEGG or MetaCyc, so a group may be only a fragment of its pathway.

- PPi + AMP + Tetradecenoyl-CoA → ATP + CoA + tetradecenoate in the cytosol. fatty-acid--CoA ligase (tetradecenoate), peroxisomal, no gene assigned.
- 3 H2O + 3 NADP + CO2 + ACP + Hexadecenoyl-ACP → 3 NADPH + O2 + 2 H+ + Myristoyl-ACP + Malonyl-acyl-carrierprotein- in the cytosol. fatty-acyl-ACP synthase (n-C16:1ACP), mitochondrial, no gene assigned.
- H2O + 2 NADP + CO2 + Myristoyl-ACP + ACP → 2 NADPH + 2 H+ + Dodecanoyl-ACP + Malonyl-acyl-carrierprotein- in the cytosol. fatty-acyl-ACP synthase (n-C14:0ACP), mitochondrial, no gene assigned.
- CoA + CO2 + Acetoacetyl-ACP → Acetyl-CoA + Malonyl-acyl-carrierprotein- in the cytosol. FabH (EC 2.3.1.180), no gene assigned.